SRR9205533.asm1 (Gibbons-Lab/2021_microbiome_course_data): Nucleotides
Organism: an organism or community that the file does not name
5 reactions and 2 genes.
The model file names no subsystems; reactions are grouped by the subsystem or pathway that their identifiers have in BiGG, VMH, KEGG or MetaCyc, so a group may be only a fragment of its pathway.

1. Adenylate kinase (d form)
   DAMP + DATP <=> 2 DADP  (cytosol)
   Genes: k141_55_271

2. 3'-Phospho-5'-adenylyl sulfate 3'-phosphohydrolase, EC 3.1.3.7
   H2O + 3'-Phosphoadenylyl sulfate => Adenosine 5'-phosphosulfate + Phosphate  (cytosol)
   Genes: k141_9_34

3. Adenylate kinase
   CMP + CTP <=> 2 CDP  (cytosol)
   Genes: k141_55_271

4. Adenylate kinase
   CTP + DCMP <=> CDP + DCDP  (cytosol)
   Genes: k141_55_271

5. Sulfate adenylyltransferase, EC 2.7.7.4
   ATP + H+ + Sulfate => Adenosine 5'-phosphosulfate + Diphosphate  (cytosol)

Genes: k141_55_271, k141_9_34